Aflatoxin biosynthesis in Clostridium acetobutylicum (strain ATCC 824 / DSM 792 / JCM 1419 / LMG 5710 / VKM B-1787)
Subsystem of Path2Models BMID000000141447, a genome-scale metabolic model of Clostridium acetobutylicum (strain ATCC 824 / DSM 792 / JCM 1419 / LMG 5710 / VKM B-1787). It holds 1 reaction and 4 genes.
The model assigns no subsystems; reactions are grouped by the KEGG pathway of their KEGG reaction, so a group may be only a fragment of its pathway. Arrows are two-way because the pipeline did not curate directions.

- H(+) + malonyl-CoA(5-) + ADP + phosphate <=> acetyl-CoA(4-) + ATP + bicarbonate in the intracellular. Acetyl-CoA:carbon-dioxide ligase (ADP-forming) (EC 6.4.1.2), encoded by CA_C3568 or CA_C3569 or CA_C3570 or CA_C3572.